One subsystem of Path2Models BMID000000142616, a genome-scale metabolic model of Saccharothrix espanaensis (strain ATCC 51144 / DSM 44229 / JCM 9112 / NBRC 15066 / NRRL 15764): 2 reactions and 3 genes.
The model assigns no subsystems; reactions are grouped by the KEGG pathway of their KEGG reaction, so a group may be only a fragment of its pathway. Arrows are two-way because the pipeline did not curate directions.

1. R07809_c, EC 3.2.1.52
   H2O + MNXM9280 <=> N-acetyl-D-galactosamine + MNXM9325  (intracellular)
   Genes: BN6_04820 or BN6_11350 or BN6_12940
   KEGG R07809

2. R07810_c, EC 3.2.1.52
   H2O + MNXM7904 <=> N-acetyl-D-galactosamine + MNXM9325  (intracellular)
   Genes: BN6_04820 or BN6_11350 or BN6_12940
   KEGG R07810

Genes: BN6_04820, BN6_11350, BN6_12940

Subsystem: Glycosaminoglycan degradation